D-Amino acid metabolism - Klebsiella pneumoniae Kp52.145
KEGG pathway kpnk00470
Organism: Klebsiella pneumoniae Kp52.145 (Prokaryotes > Bacteria > Enterobacteria > Klebsiella)
Genes are placed on KEGG's reference pathway by orthology. The organism may not use every step.
Class: Metabolism > Metabolism of other amino acids

## Reactions
* L-Arginine <=> D-Arginine (R00567, EC 5.1.1.10). Catalysed by amino-acid racemase: unnamed protein product (BN49_0854).
* L-Alanine <=> D-Alanine (R00401, EC 5.1.1.1). Catalysed by alanine racemase: alr1 (BN49_4992), dadB (BN49_3412).
* D-Alanine => D-Alanyl-D-alanine. ATP + 2 D-Alanine <=> ADP + Orthophosphate + D-Alanyl-D-alanine (R01150, EC 6.3.2.4). Catalysed by D-alanine-D-alanine ligase: ddl (BN49_4244), ddlA (BN49_1297).
* D-Alanine => O-D-Alanyl-poly(ribitol phosphate). ATP + D-Alanine + Poly(ribitol phosphate) <=> AMP + Diphosphate + O-D-Alanyl-poly(ribitol phosphate) (R02718, EC 6.1.1.13). Catalysed by D-alanine--poly(phosphoribitol) ligase subunit 2: unnamed protein product (BN49_3625).
* L-Glutamine <=> D-Glutamine (R00579, EC 5.1.1.10). Catalysed by amino-acid racemase: unnamed protein product.
* D-Glutamine => D-Glutamate. D-Glutamine + H2O <=> D-Glutamate + Ammonia (R01579, EC 3.5.1.2). Catalysed by glutaminase: glsA (BN49_2740).
* D-Glutamate => UDP-N-acetylmuramoyl-L-alanyl-D-glutamate. ATP + UDP-N-acetylmuramoyl-L-alanine + D-Glutamate <=> ADP + Orthophosphate + UDP-N-acetylmuramoyl-L-alanyl-D-glutamate (R02783, EC 6.3.2.9). Catalysed by UDP-N-acetylmuramoylalanine--D-glutamate ligase: murD (BN49_4248).
* N-Acetyl-D-glutamate <=> N-Acetyl-L-glutamate (R13097, EC 5.1.1.25). Catalysed by L-Ala-D/L-Glu epimerase / N-acetyl-D-glutamate racemase: ycjG (BN49_2448).
* L-Glutamate <=> D-Glutamate (R00260, EC 5.1.1.3). Catalysed by glutamate racemase: murI (BN49_4600).
* L-Serine <=> D-Serine (R00589, EC 5.1.1.10). Catalysed by amino-acid racemase: unnamed protein product.
* D-Serine <=> Pyruvate. D-Serine <=> Pyruvate + Ammonia (R00221, EC 4.3.1.18). Catalysed by D-serine dehydratase: dsdA (BN49_0026), unnamed protein product (BN49_4401).
* L-Ornithine <=> D-Ornithine (R00672, EC 5.1.1.10). Catalysed by amino-acid racemase: unnamed protein product.
* D-Phenylalanine => Phenylpyruvate. D-Phenylalanine + H2O + Quinone <=> Phenylpyruvate + Ammonia + Hydroquinone (R01374, EC 1.4.5.1). Catalysed by D-amino-acid dehydrogenase: dadA (BN49_3413), unnamed protein product (BN49_3280).
* L-Cysteine <=> D-Cysteine (R00903, EC 5.1.1.10). Catalysed by amino-acid racemase: unnamed protein product.
* D-Cysteine => Pyruvate. D-Cysteine + H2O <=> Hydrogen sulfide + Ammonia + Pyruvate (R01874, EC 4.4.1.15). Catalysed by D-cysteine desulfhydrase: dcyD (BN49_3523).
* LL-2,6-Diaminoheptanedioate <=> meso-2,6-Diaminoheptanedioate (R02735, EC 5.1.1.7). Catalysed by diaminopimelate epimerase: dapF (BN49_4555).
* meso-2,6-Diaminoheptanedioate => L-Lysine. meso-2,6-Diaminoheptanedioate <=> L-Lysine + CO2 (R00451, EC 4.1.1.20). Catalysed by diaminopimelate decarboxylase: lysA (BN49_0856).
* L-Lysine <=> D-Lysine (R00460, EC 5.1.1.10). Catalysed by amino-acid racemase: unnamed protein product.
